Pichia pastoris genome-scale metabolic model (pkocabas80/iPichia2): Pantothenate and CoA Biosynthesis
Organism: Komagataella pastoris
15 reactions and 13 genes.

1. 2-dehydropantoate 2-reductase, mitochondrial, EC 1.1.1.169
   h+ + NADPH + 2-dehydropantoate -> NADP+ + (r)-pantoate  (mitochondria)
   Genes: PAS_chr4_0968

2. poylamine oxidase, EC 1.5.3.16
   H2O + oxygen + n1-acetylspermine -> Hydrogen peroxide + 3-aminopropanal + n1-acetylspermidine  (cytosol)

3. polyamine oxidase
   H2O + oxygen + n1-acetylspermidine -> Hydrogen peroxide + 3-aminopropanal + n-acetylputrescine  (cytosol)

4. aldehyde dehydrogenase (3-aminopropanal, NAD), EC 1.2.1.3
   H2O + nad+ + 3-aminopropanal -> 2 h+ + NADH + beta-alanine  (cytosol)
   Genes: PAS_chr1-4_0064 or PAS_chr2-1_0453

5. pantothenate synthase, EC 6.3.2.1
   ATP + beta-alanine + (r)-pantoate -> diphosphate + h+ + AMP + (r)-pantothenate  (cytosol)
   Genes: PAS_chr1-4_0198

6. pantothenate kinase, EC 2.7.1.33
   ATP + (r)-pantothenate -> h+ + ADP + d-4'-phosphopantothenate  (cytosol)
   Genes: PAS_chr1-1_0324

7. phosphopantothenate-cysteine ligase, EC 6.3.2.5
   CTP + l-cysteine + d-4'-phosphopantothenate -> diphosphate + h+ + CMP + n-((r)-4-phosphopantothenoyl)-l-cysteine  (cytosol)
   Genes: PAS_chr2-2_0204

8. phosphopantothenoylcysteine decarboxylase, EC 4.1.1.36
   h+ + n-((r)-4-phosphopantothenoyl)-l-cysteine -> CO2 + pantetheine 4'-phosphate  (cytosol)
   Genes: PAS_chr2-1_0871 and PAS_chr3_1031

9. pantetheine-phosphate adenylyltransferase, EC 2.7.7.3
   h+ + ATP + pantetheine 4'-phosphate -> diphosphate + dephospho-coa  (cytosol)
   Genes: PAS_chr4_0023

10. dephospho-CoA kinase, EC 2.7.1.24
   ATP + dephospho-coa -> h+ + ADP + CoA  (cytosol)
   Genes: PAS_chr4_0477

11. biotin synthase, EC 2.8.1.6
   dethiobiotin + sulfur <-> 2 h+ + biotin  (cytosol)

12. biotin-[acetyl-CoA-carboxylase] ligase, EC 6.2.1.11, 6.3.4.9, 6.3.4.10, 6.3.4.11
   h+ + ATP + biotin -> diphosphate + biotinyl-5'-amp  (cytosol)
   Genes: PAS_chr3_0569

13. 3-methyl-2-oxobutanoate hydroxymethyltransferase, EC 2.1.2.11
   H2O + 5,10-methylenetetrahydrofolate + 3-methyl-2-oxobutanoate -> tetrahydrofolate + 2-dehydropantoate  (cytosol)

14. 2-dehydropantoate 2-reductase, EC 1.1.1.169
   h+ + NADPH + 2-dehydropantoate -> NADP+ + (r)-pantoate  (cytosol)
   Genes: PAS_chr2-2_0163

15. poylamine oxidase, EC 1.5.3.16
   H2O + oxygen + spermine -> Hydrogen peroxide + 3-aminopropanal + spermidine  (cytosol)
   Genes: PAS_chr4_0823

Genes: PAS_chr4_0968, PAS_chr2-2_0204, PAS_chr3_0569, PAS_chr4_0477, PAS_chr2-2_0163, PAS_chr1-4_0198, PAS_chr1-1_0324, PAS_chr2-1_0871, PAS_chr3_1031, PAS_chr4_0023, PAS_chr1-4_0064, PAS_chr2-1_0453, PAS_chr4_0823